Organism: Homo sapiens
Category: Metabolic

Reactions:
1. NADH + Dihydroxyacetone phosphate + Hydrogen Ion => NAD + Glycerol 3-phosphate; catalyst: Glycerol-3-phosphate dehydrogenase [NAD(+)], cytoplasmic (GPD1)
2. Arachidonyl-CoA + Glycerol 3-phosphate => Coenzyme A + LPA(20:4(5Z,8Z,11Z,14Z)/0:0); catalyst: Glycerol-3-phosphate acyltransferase 1, mitochondrial (GPAM)
3. LPA(20:4(5Z,8Z,11Z,14Z)/0:0) + Myristoleoyl-CoA => Coenzyme A + PA(20:4(5Z,8Z,11Z,14Z)/14:1(9Z)); catalyst: 1-acyl-sn-glycerol-3-phosphate acyltransferase alpha (AGPAT1)
4. Water + PA(20:4(5Z,8Z,11Z,14Z)/14:1(9Z)) => DG(20:4(5Z,8Z,11Z,14Z)/14:1(9Z)/0:0) + Phosphate; catalyst: Phosphatidate phosphatase LPIN1 (LPIN1)
5. DG(20:4(5Z,8Z,11Z,14Z)/14:1(9Z)/0:0) + Eicosapentaenoyl-CoA => Coenzyme A + TG(20:4(5Z,8Z,11Z,14Z)/14:1(9Z)/20:5(5Z,8Z,11Z,14Z,17Z)); catalyst: Diacylglycerol O-acyltransferase 1 (DGAT1)

Linked pathways:
Glycolysis via Dihydroxyacetone phosphate

Proteins:
Glycerol-3-phosphate acyltransferase 1, mitochondrial (GPAM, Q9HCL2); Glycerol-3-phosphate dehydrogenase [NAD(+)], cytoplasmic (GPD1, P21695); 1-acyl-sn-glycerol-3-phosphate acyltransferase alpha (AGPAT1, Q99943); Diacylglycerol O-acyltransferase 1 (DGAT1, O75907); Phosphatidate phosphatase LPIN1 (LPIN1, Q14693)

Metabolites:
Arachidonyl-CoA; Coenzyme A; DG(20:4(5Z,8Z,11Z,14Z)/14:1(9Z)/0:0); Dihydroxyacetone phosphate; Eicosapentaenoyl-CoA; Glycerol 3-phosphate; Hydrogen Ion; LPA(20:4(5Z,8Z,11Z,14Z)/0:0); Myristoleoyl-CoA; NAD; NADH; PA(20:4(5Z,8Z,11Z,14Z)/14:1(9Z)); Phosphate; TG(20:4(5Z,8Z,11Z,14Z)/14:1(9Z)/20:5(5Z,8Z,11Z,14Z,17Z)); Water

Description:
A triglyceride (TG, triacylglycerol, TAG, or triacylglyceride) is an ester derived from glycerol and three fatty acids. Triglycerides are the main constituents of body fat in humans and other animals, as well as vegetable fat. They are also present in the blood to enable the bidirectional transference of adipose fat and blood glucose from the liver, and are a major component of human skin oils. (Wikipedia) De novo biosynthesis of triglycerides is also known as the phosphatidic acid pathway, and it is mainly associated with the liver and adipose tissue. All membrane-localized enzymes are coloured dark green in the image. First, dihydroxyacetone phosphate (or glycerone phosphate) from glycolysis is used by the cytosolic enzyme glycerol-3-phosphate dehydrogenase [NAD(+)] to synthesize sn-glycerol 3-phosphate. Second, the mitochondrial outer membrane enzyme glycerol-3-phosphate acyltransferase esterifies an acyl-group to the sn-1 position of sn-glycerol 3-phosphate to form 1-acyl-sn-glycerol 3-phosphate (lysophosphatidic acid or LPA). The next three steps are localized to the endoplasmic reticulum membrane. The enzyme 1-acyl-sn-glycerol-3-phosphate acyltransferase converts LPA into phosphatidic acid (1,2-diacyl-sn-glycerol 3-phosphate) by esterifying an acyl-group to the sn-2 position of the glycerol backbone. Next, magnesium-dependent phosphatidate phosphatase catalyzes the conversion of phosphatidic acid into diacylglycerol. Last, the enzyme diacylglycerol O-acyltransferase synthesizes triacylglycerol from diacylglycerol and a fatty acyl-CoA.

References:
PMID 18238778, PMID 21873652, PMID 16214399, PMID 8944226, PMID 24549054, PMID 7772607, PMID 14702039, PMID 17974005

Pathway: De Novo Triacylglycerol Biosynthesis TG(20:4(5Z,8Z,11Z,14Z)/14:1(9Z)/20:5(5Z,8Z,11Z,14Z,17Z)) (SMP0024794, PW025669)